Carbon fixation in photosynthetic organisms in Lacticaseibacillus rhamnosus
Subsystem of Lactobacillus rhamnosus strain Lrh22 (Tjmoutinho/Lactobacillus), a genome-scale metabolic model of Lacticaseibacillus rhamnosus. It holds 3 reactions and 4 genes.
The model file names no subsystems; reactions are grouped by the subsystem or pathway that their identifiers have in BiGG, VMH, KEGG or MetaCyc, so a group may be only a fragment of its pathway.

reaction | equation | compartment | EC | gene rule | PMID
rxn01334_c: Sedoheptulose 1,7-bisphosphate D-glyceraldehyde-3-phosphate-lyase | Sedoheptulose 1,7-bisphosphate ⇌ Glycerone-phosphate + D-Erythrose4-phosphate | cytosol | 4.1.2.-, 4.1.2.13 | 47715_._144_._peg_._1041 or 47715_._144_._peg_._990 | -
rxn01345_c: Sedoheptulose 1,7-bisphosphate 1-phosphohydrolase | H2O + Sedoheptulose 1,7-bisphosphate → Phosphate + Sedoheptulose7-phosphate | cytosol | 3.1.3.11, 3.1.3.37 | 47715_._144_._peg_._1807 | -
rxn00548_c: D-fructose-6-phosphate D-erythrose-4-phosphate-lyase (adding phosphate; acetyl-phosphate-forming) | Phosphate + D-fructose-6-phosphate → H2O + Acetylphosphate + D-Erythrose4-phosphate | cytosol | 4.1.2.22 | 47715_._144_._peg_._88 | -

Genes: 47715_._144_._peg_._1041, 47715_._144_._peg_._990, 47715_._144_._peg_._1807, 47715_._144_._peg_._88